One subsystem of BiGGr 300269_12, a genome-scale metabolic model of Shigella sonnei Ss046 (genome 300269.12): 145 reactions and 132 genes.
The model file names no subsystems; reactions are grouped by the subsystem or pathway that their identifiers have in BiGG, VMH, KEGG or MetaCyc, so a group may be only a fragment of its pathway.

reaction | equation | compartment | EC | gene rule | PMID
3,4-Dihydroxy-2-butanone-4-phosphate synthase | D-ribulose 5-phosphate(2-) => (2S)-2-hydroxy-3-oxobutyl phosphate(2-) + formate + hydron | cytosol | 4.1.99.12 | JJOIKOHH_03460 | -
5-amino-6-(5-phosphoribosylamino)uracil reductase | 5-amino-6-(5-phospho-D-ribosylamino)uracil(2-) + hydron + NADPH(4-) => 5-amino-6-(5-phosphoribitylamino)uracil(2-) + NADP(3-) | cytosol | 1.1.1.193 | JJOIKOHH_00410 | -
pyrimidine phosphatase | 5-amino-6-(5-phosphoribitylamino)uracil(2-) + H2O => 5-amino-6-(D-ribitylamino)uracil + phosphate | cytosol | 3.1.3.-, 3.1.3.104 | JJOIKOHH_00883 or JJOIKOHH_04335 | -
glutathione oxidoreductase | glutathione disulfide(2-) + hydron + NADPH(4-) <=> 2 glutathionate(1-) + NADP(3-) | cytosol | 1.8.1.7 | JJOIKOHH_04053 | -
formaldehyde glutathione ligase (spontaneous) | formaldehyde + glutathionate(1-) <=> S-(hydroxymethyl)glutathione(1-) | cytosol | 4.4.1.22 | none (spontaneous) | -
formaldehyde dehydrogenase | S-(hydroxymethyl)glutathione(1-) + NAD(1-) <=> S-formylglutathionate(1-) + hydron + NADH(2-) | cytosol | 1.1.1, 1.1.1.284 | JJOIKOHH_00353 | -
S-Formylglutathione hydralase | S-formylglutathionate(1-) + H2O => formate + glutathionate(1-) + hydron | cytosol | 3.1.2.12 | JJOIKOHH_02413 or JJOIKOHH_00352 | -
coproporphyrinogen oxidase (O2 required) | coproporphyrinogen III(4-) + 2 hydron + dioxygen => 2 CO2 + 2 H2O + protoporphyrinogen(2-) | cytosol | 1.3.3.3 | JJOIKOHH_02763 | -
protoporphyrinogen oxidase (aerobic) | 1.5 dioxygen + protoporphyrinogen(2-) => 3 H2O + protoporphyrinate | cytosol | 1.3.3.4 | JJOIKOHH_04382 | -
Ferrochelatase | iron(2+) + protoporphyrinate => 2 hydron + ferroheme b(2-) | cytosol | 4.99.1.1 | JJOIKOHH_00483 or JJOIKOHH_02758 or JJOIKOHH_01118 | -
uroporphyrinogen decarboxylase (uroporphyrinogen III) | 4 hydron + uroporphyrinogen III(8-) => 4 CO2 + coproporphyrinogen III(4-) | cytosol | 4.1.1.37 | JJOIKOHH_04541 | -
Oxygen Independent coproporphyrinogen-III oxidase | 2 (S)-S-adenosyl-L-methionine + coproporphyrinogen III(4-) => 2 CO2 + 2 5'-deoxyadenosine + 2 L-methionine + protoporphyrinogen(2-) | cytosol | 1.3.98.3, 1.3.99.22 | JJOIKOHH_04399 | -
5'-deoxyadenosine nuclosidase | 5'-deoxyadenosine + H2O => 5-deoxy-D-ribose + adenine | cytosol | - | JJOIKOHH_00181 | -
protoporphyrinogen oxidase (anaerobic) | 3 fumarate(2-) + protoporphyrinogen(2-) => protoporphyrinate + 3 succinate(2-) | cytosol | 1.3.3.4 | JJOIKOHH_04382 | -
thiamine-phosphate diphosphorylase | 4-amino-2-methyl-5-diphosphonatooxymethylpyrimidine(3-) + 4-methyl-5-(2-phosphonatooxyethyl)thiazole(2-) + hydron => diphosphate(3-) + thiamine(1+) monophosphate(2-) | cytosol | 2.5.1.3 | JJOIKOHH_04537 | -
(L-seryl)adenylate synthase | ATP(4-) + hydron + L-serine <=> diphosphate(3-) + L-seryl-AMP | cytosol | - | JJOIKOHH_00564 | -
enterochelin synthase | 3 2,3-dihydroxybenzoyl 5'-adenylate(1-) + 3 L-seryl-AMP => 6 adenosine 5'-monophosphate(2-) + enterobactin + 9 hydron | cytosol | - | JJOIKOHH_00560 | -
phosphopantothenoylcysteine decarboxylase | N-[(R)-4-phosphonatopantothenoyl]-L-cysteinate(3-) + hydron => CO2 + D-pantetheine 4'-phosphate(2-) | cytosol | 4.1.1.36 | JJOIKOHH_04087 | -
pantetheine-phosphate adenylyltransferase | ATP(4-) + hydron + D-pantetheine 4'-phosphate(2-) => 3'-dephospho-CoA(2-) + diphosphate(3-) | cytosol | 2.7.7.3 | JJOIKOHH_04094 | -
dephospho-CoA kinase | ATP(4-) + 3'-dephospho-CoA(2-) => ADP(3-) + coenzyme A(4-) + hydron | cytosol | 2.7.1.24 | JJOIKOHH_00114 | -
ThDP adenylyl transferase | ADP(3-) + hydron + thiamine(1+) diphosphate(3-) => adenosine thiamine triphosphate(2-) + phosphate | cytosol | 2.7.7 | - | -
o-succinylbenzoate-CoA ligase | ATP(4-) + coenzyme A(4-) + 2-succinatobenzoate => adenosine 5'-monophosphate(2-) + diphosphate(3-) + 4-(2-carboxyphenyl)-4-oxobutanoyl-CoA(5-) | cytosol | 6.2.1.26 | JJOIKOHH_02537 | -
1,4-dihydroxy-2-napthoyl-CoA synthase | hydron + 4-(2-carboxyphenyl)-4-oxobutanoyl-CoA(5-) => 1,4-dihydroxy-2-naphthoyl-CoA(4-) + H2O | cytosol | - | JJOIKOHH_02539 | -
1,4-dihydroxy-2-napthoyl-CoA thioesterase | 1,4-dihydroxy-2-naphthoyl-CoA(4-) + H2O => coenzyme A(4-) + 1,4-dihydroxy-2-naphthoate + hydron | cytosol | - | JJOIKOHH_01584 | -
1,4-dihydroxy-2-naphthoate octaprenyltransferase | 1,4-dihydroxy-2-naphthoate + hydron + all-trans-octaprenyl diphosphate(3-) => 2-demethylmenaquinol-8 + CO2 + diphosphate(3-) | cytosol | 2.5.1.74 | JJOIKOHH_04466 | -
S-adenosylmethione:2-demthylmenaquinole methyltransferase (menaquinone 8) | 2-demethylmenaquinol-8 + (S)-S-adenosyl-L-methionine => S-adenosyl-L-homocysteine zwitterion + hydron + menaquinol-8 | cytosol | 2.1.1.163 | JJOIKOHH_04367 | -
nicotinamide-nucleotide adenylyltransferase | ATP(4-) + hydron + NMN(-) => NAD(1-) + diphosphate(3-) | cytosol | 2.7.7.1, 2.7.7.18 | JJOIKOHH_04944 or JJOIKOHH_00622 | -
NAD kinase | ATP(4-) + NAD(1-) => ADP(3-) + hydron + NADP(3-) | cytosol | 2.7.1.23 | JJOIKOHH_03028 | -
2,3-dihydro-2,3-dihydroxybenzoate dehydrogenase | 2,3-dihydroxy-2,3-dihydrobenzoate + NAD(1-) <=> 2,3-dihydroxybenzoate + hydron + NADH(2-) | cytosol | 1.3.1.28 | JJOIKOHH_00574 | -
2,3-dihydroxybenzoate adenylate synthase | 2,3-dihydroxybenzoate + ATP(4-) + hydron => 2,3-dihydroxybenzoyl 5'-adenylate(1-) + diphosphate(3-) | cytosol | 2.7.7.58 | JJOIKOHH_00572 | -
1-deoxy-D-xylulose 5-phosphate synthase | glyceraldehyde 3-phosphate(2-) + hydron + pyruvate => CO2 + 1-deoxy-D-xylulose 5-phosphate(2-) | cytosol | 2.2.1.7 | JJOIKOHH_00416 | -
1-deoxy-D-xylulose reductoisomerase | 1-deoxy-D-xylulose 5-phosphate(2-) + hydron + NADPH(4-) => 2-C-methyl-D-erythritol 4-phosphate(2-) + NADP(3-) | cytosol | 1.1.1.267 | JJOIKOHH_00196 | -
2-C-methyl-D-erythritol 4-phosphate cytidylyltransferase | 2-C-methyl-D-erythritol 4-phosphate(2-) + CTP(4-) + hydron => 4-CDP-2-C-methyl-D-erythritol(2-) + diphosphate(3-) | cytosol | 2.7.7.60 | JJOIKOHH_03156 | -
4-(cytidine 5'-diphospho)-2-C-methyl-D-erythritol kinase | 4-CDP-2-C-methyl-D-erythritol(2-) + ATP(4-) => 4-CDP-2-C-methyl-D-erythritol 2-phosphate(4-) + ADP(3-) + hydron | cytosol | 2.7.1.148 | JJOIKOHH_02153 | -
2-C-methyl-D-erythritol 2,4-cyclodiphosphate synthase | 4-CDP-2-C-methyl-D-erythritol 2-phosphate(4-) => 2-C-methyl-D-erythritol 2,4-cyclic diphosphate(2-) + cytidine 5'-monophosphate(2-) | cytosol | 4.6.1.12 | JJOIKOHH_03155 | -
nicotinate-nucleotide diphosphorylase (carboxylating) | 2 hydron + 5-O-phosphonato-alpha-D-ribofuranosyl diphosphate(5-) + quinolinate(2-) => CO2 + nicotinate D-ribonucleotide(2-) + diphosphate(3-) | cytosol | 2.4.2.19 | JJOIKOHH_00120 | -
Nicotinate-nucleotide dimethylbenzimidazole phosphoribosyltransferase | 5,6-dimethylbenzimidazole + nicotinate D-ribonucleotide(2-) => alpha-ribazole 5'-phosphate(2-) + hydron + nicotinate | cytosol | 2.4.2.21 | JJOIKOHH_02248 | -
alpha-ribazole 5-phosphate phosphatase | alpha-ribazole 5'-phosphate(2-) + H2O => phosphate + alpha-ribazole | cytosol | 3.1.3.73 | JJOIKOHH_00621 | -
Adenosylcobalamin 5'-phosphate synthase | adenosylcobinamide guanosyl diphosphate(1-) + alpha-ribazole => cobamamide + guanosine 5'-monophosphate(2-) + hydron | cytosol | 2.7.8.26 | JJOIKOHH_02249 | -
cob(I)alamin adenosyltransferase | ATP(4-) + cob(I)alamin(1-) + hydron <=> cobamamide + triphosphate(4-) | cytosol | 2.5.1.17 | JJOIKOHH_02030 | -
Cobinamide adenyltransferase | ATP(4-) + cobinamide + hydron <=> adenosylcobinamide + triphosphate(4-) | cytosol | 2.5.1.17 | JJOIKOHH_02030 | -
Adenosyl cobinamide kinase | adenosylcobinamide + ATP(4-) => adenosylcobinamide phosphate(1-) + ADP(3-) + hydron | cytosol | 2.7.1.156 | JJOIKOHH_02250 | -
Adenosyl cobinamide phosphate guanyltransferase | adenosylcobinamide phosphate(1-) + GTP(4-) + hydron => adenosylcobinamide guanosyl diphosphate(1-) + diphosphate(3-) | cytosol | 2.7.7.62 | JJOIKOHH_02250 | -
Octaprenyl-hydroxybenzoate decarboxylase | 4-hydroxy-3-octaprenylbenzoate + hydron => 2-octaprenylphenol + CO2 | cytosol | 4.1.1.98 | JJOIKOHH_02587 | -
2-Octaprenylphenol hydroxylase (anaerobic) | 2-octaprenylphenol + 2 ATP(4-) + 3 H2O + NAD(1-) => 3-(all-trans-octaprenyl)benzene-1,2-diol + 2 ADP(3-) + 3 hydron + NADH(2-) + 2 phosphate | cytosol | - | - | -
2-octaprenyl-6-hydroxyphenol methylase | 3-(all-trans-octaprenyl)benzene-1,2-diol + (S)-S-adenosyl-L-methionine => 2-methoxy-6-(all-trans-octaprenyl)phenol + S-adenosyl-L-homocysteine zwitterion + hydron | cytosol | 2.1.1.222 | JJOIKOHH_02499 | -
2-octaprenyl-6-methoxyphenol hydroxylase (NADPH) | 2-methoxy-6-(all-trans-octaprenyl)phenol + hydron + NADPH(4-) + dioxygen => 6-methoxy-2-octaprenylhydroquinone + H2O + NADP(3-) | cytosol | - | JJOIKOHH_03337 | -
2-Octaprenyl-6-methoxy-benzoquinol methylase | 6-methoxy-2-octaprenylhydroquinone + (S)-S-adenosyl-L-methionine => 5-methoxy-2-methyl-3-octaprenylhydroquinone + S-adenosyl-L-homocysteine zwitterion + hydron | cytosol | 2.1.1.201 | JJOIKOHH_04367 | -
2-Octaprenyl-3-methyl-6-methoxy-1,4-benzoquinol hydroxylase (anaerobic) | 5-methoxy-2-methyl-3-octaprenylhydroquinone + 2 ATP(4-) + 3 H2O + NAD(1-) => 3-demethylubiquinol-8 + 2 ADP(3-) + 3 hydron + NADH(2-) + 2 phosphate | cytosol | - | - | -
3-Dimethylubiquinonol 3-methyltransferase | 3-demethylubiquinol-8 + (S)-S-adenosyl-L-methionine => S-adenosyl-L-homocysteine zwitterion + hydron + ubiquinol-8 | cytosol | 2.1.1.64 | JJOIKOHH_02499 | -
1-hydroxy-2-methyl-2-(E)-butenyl 4-diphosphate reductase (dmpp) | (2E)-4-hydroxy-3-methylbut-2-enyl diphosphate(3-) + hydron + NADH(2-) => prenyl diphosphate(3-) + H2O + NAD(1-) | cytosol | 1.17.1.2 | JJOIKOHH_00036 | -
dimethylallyltranstransferase | prenyl diphosphate(3-) + isopentenyl diphosphate(3-) => geranyl diphosphate(3-) + diphosphate(3-) | cytosol | 2.5.1.1 | JJOIKOHH_00417 | -
geranyltranstransferase | geranyl diphosphate(3-) + isopentenyl diphosphate(3-) => 2-trans,6-trans-farnesyl diphosphate(3-) + diphosphate(3-) | cytosol | 2.5.1.10 | JJOIKOHH_00417 | -
Undecaprenyl diphosphate synthase | 2-trans,6-trans-farnesyl diphosphate(3-) + 8 isopentenyl diphosphate(3-) => 8 diphosphate(3-) + ditrans,polycis-undecaprenyl diphosphate(3-) | cytosol | 2.5.1, 2.5.1.31, 2.5.1. | JJOIKOHH_00197 | -
Octaprenyl pyrophosphate synthase | 2-trans,6-trans-farnesyl diphosphate(3-) + 5 isopentenyl diphosphate(3-) => all-trans-octaprenyl diphosphate(3-) + 5 diphosphate(3-) | cytosol | 2.5.1.90 | JJOIKOHH_03629 | -
Hydroxybenzoate octaprenyltransferase | 4-hydroxybenzoate + all-trans-octaprenyl diphosphate(3-) => 4-hydroxy-3-octaprenylbenzoate + diphosphate(3-) | cytosol | 2.5.1.39 | JJOIKOHH_04601 | -
isopentenyl-diphosphate D-isomerase | isopentenyl diphosphate(3-) <=> prenyl diphosphate(3-) | cytosol | 5.3.3.2 | JJOIKOHH_03319 | -
NAD nucleosidase | H2O + NAD(1-) => ADP-D-ribose(2-) + hydron + nicotinamide | cytosol | 3.2.2.5, 3.2.2.6, 3.5.1.- | - | -
1-hydroxy-2-methyl-2-(E)-butenyl 4-diphosphate reductase (ipdp) | (2E)-4-hydroxy-3-methylbut-2-enyl diphosphate(3-) + hydron + NADH(2-) => H2O + isopentenyl diphosphate(3-) + NAD(1-) | cytosol | 1.17.1.2 | JJOIKOHH_00036 | -
Pyridoxine 5'-phosphate synthase | 1-deoxy-D-xylulose 5-phosphate(2-) + NAD(1-) + 4-(phosphonatooxy)-L-threonine(2-) => CO2 + 2 H2O + hydron + NADH(2-) + pyridoxine 5'-phosphate(2-) + phosphate | cytosol | - | JJOIKOHH_02942 and JJOIKOHH_00064 | -
diaminohydroxyphosphoribosylaminopryrimidine deaminase (25drapp) | 2,5-diamino-6-(1-D-ribosylamino)pyrimidin-4(3H)-one 5'-phosphate(2-) + H2O + hydron => 5-amino-6-(5-phospho-D-ribosylamino)uracil(2-) + ammonium | cytosol | 3.5.4.26 | JJOIKOHH_00410 | -
aspartate 1-decarboxylase | L-aspartate(1-) + hydron => beta-alanine + CO2 | cytosol | 4.1.1.11, 4.1.1.15 | JJOIKOHH_00142 | -
pantothenate synthase | beta-alanine + ATP(4-) + (R)-pantoate => adenosine 5'-monophosphate(2-) + hydron + (R)-pantothenate + diphosphate(3-) | cytosol | 6.3.2.1 | JJOIKOHH_00144 | -
Biotin sulfoxide reductase | biotinate sulfoxide(1-) + hydron + NADPH(4-) => biotinate + H2O + NADP(3-) | cytosol | 1.-.-.- | JJOIKOHH_04163 | -
NADP phosphatase | H2O + NADP(3-) => NAD(1-) + phosphate | cytosol | 3.1.3.-, 3.1.3.1, 3.1.3.2 | - | -
Erythrose 4-phosphate dehydrogenase | D-erythrose 4-phosphate(2-) + H2O + NAD(1-) <=> 4-O-phosphonato-D-erythronate(3-) + 2 hydron + NADH(2-) | cytosol | 1.2.1.72 | JJOIKOHH_03357 or JJOIKOHH_01490 or JJOIKOHH_01866 | -
Erythronate 4-phosphate (4per) dehydrogenase | 4-O-phosphonato-D-erythronate(3-) + NAD(1-) <=> hydron + NADH(2-) + (R)-3-hydroxy-2-oxo-4-(phosphonatoooxy)butanoate | cytosol | 1.1.1.290 | JJOIKOHH_02596 | -
Biotin sulfoxide reductase | biotinate sulfoxide(1-) + hydron + NADH(2-) => biotinate + H2O + NAD(1-) | cytosol | - | JJOIKOHH_04163 | -
pyridoxine 5'-phosphate oxidase (anaerboic | NAD(1-) + pyridoxine 5'-phosphate(2-) => hydron + NADH(2-) + pyridoxal 5'-phosphate(2-) | cytosol | - | - | -
flavin reductase | hydron + NADPH(4-) + riboflavin => NADP(3-) + 1,5-dihydroriboflavin | cytosol | 1.5.1.30, 1.5.1.41 | JJOIKOHH_04376 or (JJOIKOHH_03181 and JJOIKOHH_03180) | -
dihydrofolate reductase | dihydrofolate(2-) + hydron + NADPH(4-) <=> NADP(3-) + (6S)-5,6,7,8-tetrahydrofolate(2-) | cytosol | 1.5.1.3 | JJOIKOHH_01672 or JJOIKOHH_00060 | -
2-dehydropantoate 2-reductase | 2-dehydropantoate + hydron + NADPH(4-) => NADP(3-) + (R)-pantoate | cytosol | 1.1.1.169 | JJOIKOHH_00421 or JJOIKOHH_04295 | -
flavin reductase (NAD) | hydron + NADH(2-) + riboflavin => NAD(1-) + 1,5-dihydroriboflavin | cytosol | 1.5.1.36, 1.5.1.41 | JJOIKOHH_04376 | -
7-cyano-7-deazaguanine reductase | 3 hydron + 2 NADPH(4-) + 7-cyano-7-deazaguanine => 2 NADP(3-) + 7-ammoniomethyl-7-deazaguanine | cytosol | 1.7.1.13 | JJOIKOHH_04745 | -
7-deaza-7-carboxyguanine synthase | 5,6,7,8-tetrahydropterin-6-carboxylate + hydron => 7-carboxylato-7-deazaguanine + ammonium | cytosol | 4.3.99.3 | - | -
7-cyano-7-carbaguanine synthase | ATP(4-) + 7-carboxylato-7-deazaguanine + ammonium => ADP(3-) + H2O + hydron + phosphate + 7-cyano-7-deazaguanine | cytosol | 6.3.4.20 | JJOIKOHH_00452 | -
Dihydromonapterin reductase | 7,8-dihydromonapterin + hydron + NADPH(4-) => NADP(3-) + tetrahydromonapterin | cytosol | - | JJOIKOHH_01672 | -
2-succinyl-5-enolpyruvyl-6-hydroxy-3-cyclohexene-1-carboxylate synthase | 2-oxoglutarate(2-) + hydron + isochorismate(2-) => (1R,2S,5S,6S)-2-(3-carboxylatopropanoyl)-5-[(1-carboxylatovinyl)oxy]-6-hydroxycyclohex-3-ene-1-carboxylate + CO2 | cytosol | 2.2.1.9 | JJOIKOHH_02541 | -
2-succinyl-6-hydroxy-2,4-cyclohexadiene 1-carboxylate synthase | (1R,2S,5S,6S)-2-(3-carboxylatopropanoyl)-5-[(1-carboxylatovinyl)oxy]-6-hydroxycyclohex-3-ene-1-carboxylate => (1R,6R)-2-(3-carboxylatopropanoyl)-6-hydroxycyclohexa-2,4-diene-1-carboxylate + pyruvate | cytosol | 4.2.99.20 | JJOIKOHH_02540 | -
O-succinylbenzoate-CoA synthase | (1R,6R)-2-(3-carboxylatopropanoyl)-6-hydroxycyclohexa-2,4-diene-1-carboxylate => H2O + 2-succinatobenzoate | cytosol | 4.2.1.113 | JJOIKOHH_02538 | -
2-Octaprenyl-3-methyl-6-methoxy-1,4-benzoquinol hydroxylase (NADPHl) | 5-methoxy-2-methyl-3-octaprenylhydroquinone + hydron + NADPH(4-) + dioxygen => 3-demethylubiquinol-8 + H2O + NADP(3-) | cytosol | - | JJOIKOHH_00645 | -
2-Octaprenylphenol hydroxylase (NADPH) | 2-octaprenylphenol + hydron + NADPH(4-) + dioxygen => 3-(all-trans-octaprenyl)benzene-1,2-diol + H2O + NADP(3-) | cytosol | - | JJOIKOHH_03336 | -
alanine transaminase | L-alanine + pyridoxal 5'-phosphate(2-) => pyridoxamine 5'-phosphate(1-) + pyruvate | cytosol | - | JJOIKOHH_00910 or JJOIKOHH_02880 | -
pyridoxamine 5'-phosphate oxidase | H2O + dioxygen + pyridoxamine 5'-phosphate(1-) => hydrogen peroxide + ammonium + pyridoxal 5'-phosphate(2-) | cytosol | 1.4.3.5 | JJOIKOHH_01634 | -
D-alanine transaminase | D-alanine + pyridoxal 5'-phosphate(2-) => pyridoxamine 5'-phosphate(1-) + pyruvate | cytosol | - | JJOIKOHH_02880 or JJOIKOHH_00910 | -
hypothetical enyme | H2O + pyridoxamine 5'-phosphate(1-) => phosphate + pyridoxaminium(1+) | cytosol | 3.1.3.74 | - | -
Pyridoxal 5-phosphate phosphatase | H2O + pyridoxal 5'-phosphate(2-) => phosphate + pyridoxal | cytosol | 3.1.3.74 | JJOIKOHH_00454 or JJOIKOHH_04354 or JJOIKOHH_00655 | -
O-Phospho-4-hydroxy-L-threonine:2-oxoglutarate aminotransferase | L-glutamate(1-) + (R)-3-hydroxy-2-oxo-4-(phosphonatoooxy)butanoate <=> 2-oxoglutarate(2-) + 4-(phosphonatooxy)-L-threonine(2-) | cytosol | 2.6.1.52 | JJOIKOHH_00971 | -
pantothenate kinase | ATP(4-) + (R)-pantothenate => (R)-4'-phosphonatopantothenate(3-) + ADP(3-) + hydron | cytosol | 2.7.1.33 | JJOIKOHH_04519 | -
pyridoxine 5'-phosphate oxidase | dioxygen + pyridoxine 5'-phosphate(2-) => hydrogen peroxide + pyridoxal 5'-phosphate(2-) | cytosol | 1.4.3.5 | JJOIKOHH_01634 | -
Pyridoxine 5-phosphate phosphatase | H2O + pyridoxine 5'-phosphate(2-) => phosphate + pyridoxine | cytosol | 3.1.3.74 | GAP | -
pyridoxine kinase | ATP(4-) + pyridoxine => ADP(3-) + hydron + pyridoxine 5'-phosphate(2-) | cytosol | 2.7.1.35 | JJOIKOHH_02745 | -
nicotinamidase | H2O + nicotinamide => nicotinate + ammonium | cytosol | 3.5.1.19 | JJOIKOHH_01493 | -
nicotinic acid mononucleotide pyrophosphorylase | ATP(4-) + H2O + nicotinate + 5-O-phosphonato-alpha-D-ribofuranosyl diphosphate(5-) => ADP(3-) + nicotinate D-ribonucleotide(2-) + phosphate + diphosphate(3-) | cytosol | 6.3.4.21 | JJOIKOHH_00997 | -
thiazole phosphate synthesis | ATP(4-) + L-cysteine zwitterion + 1-deoxy-D-xylulose 5-phosphate(2-) + L-tyrosine => p-hydroxybenzyl alcohol + 4-methyl-5-(2-phosphonatooxyethyl)thiazole(2-) + L-alanine + adenosine 5'-monophosphate(2-) + CO2 + H2O + hydron + diphosphate(3-) | cytosol | - | JJOIKOHH_03554 | -
triphosphoribosyl-dephospho-CoA synthase | ATP(4-) + 3'-dephospho-CoA(2-) => 2'-(5-triphosphoribosyl)-3'-dephospho-CoA(6-) + adenine | cytosol | 2.4.2.52 | JJOIKOHH_00593 | -
thiamine-phosphate kinase | ATP(4-) + thiamine(1+) monophosphate(2-) => ADP(3-) + thiamine(1+) diphosphate(3-) | cytosol | 2.7.4.16 | JJOIKOHH_00413 | -
thiamin pyrophosphatase | H2O + thiamine(1+) diphosphate(3-) => hydron + phosphate + thiamine(1+) monophosphate(2-) | cytosol | 3.6.1, 3.6.1.-, 3.6.1.15 | JJOIKOHH_01233 | -
riboflavin synthase | 2 6,7-dimethyl-8-(1-D-ribityl)lumazine => 5-amino-6-(D-ribitylamino)uracil + riboflavin | cytosol | 2.5.1.9 | JJOIKOHH_01608 | -
hydroxymethylpyrimidine kinase (ATP) | 4-amino-5-hydroxymethyl-2-methylpyrimidine + ATP(4-) => 4-amino-2-methyl-5-phosphonatooxymethylpyrimidine(2-) + ADP(3-) + hydron | cytosol | 2.7.1.49 | JJOIKOHH_02350 or JJOIKOHH_02745 | -
phosphomethylpyrimidine kinase | 4-amino-2-methyl-5-phosphonatooxymethylpyrimidine(2-) + ATP(4-) => 4-amino-2-methyl-5-diphosphonatooxymethylpyrimidine(3-) + ADP(3-) | cytosol | 2.7.4.7 | JJOIKOHH_02350 | -
2-Methyl-4-amino-5-hydroxymethylpyrimidine diphosphatase | 4-amino-2-methyl-5-diphosphonatooxymethylpyrimidine(3-) + H2O => 4-amino-2-methyl-5-phosphonatooxymethylpyrimidine(2-) + hydron + phosphate | cytosol | - | JJOIKOHH_00454 or JJOIKOHH_01233 | -
isochorismate synthase | chorismate(2-) <=> isochorismate(2-) | cytosol | 5.4.4.2 | JJOIKOHH_02542 | -
isochorismatase | H2O + isochorismate(2-) => 2,3-dihydroxy-2,3-dihydrobenzoate + pyruvate | cytosol | 3.3.2.1 | JJOIKOHH_00573 | -
glutamate-1-semialdehyde aminotransferase | (S)-4-amino-5-oxopentanoic acid <=> 5-aminolevulinic acid | cytosol | 5.4.3.8 | JJOIKOHH_00176 | -
porphobilinogen synthase | 2 5-aminolevulinic acid => 2 H2O + hydron + porphobilinogen(1-) | cytosol | 4.2.1.24 | JJOIKOHH_00366 | -
hydroxymethylbilane synthase | H2O + 4 porphobilinogen(1-) => preuroporphyrinogen(8-) + 4 ammonium | cytosol | 2.5.1.61, 4.3.1.8 | JJOIKOHH_04328 | -
uroporphyrinogen-III synthase | preuroporphyrinogen(8-) => H2O + uroporphyrinogen III(8-) | cytosol | 4.2.1.75 | JJOIKOHH_04327 | -
uroporphyrinogen methyltransferase | 2 (S)-S-adenosyl-L-methionine + uroporphyrinogen III(8-) => 2 S-adenosyl-L-homocysteine zwitterion + precorrin-2(7-) + hydron | cytosol | 2.1.1.107 | JJOIKOHH_03799 | -
4-amino-4-deoxychorismate synthase | chorismate(2-) + L-glutamine => 4-amino-4-deoxychorismate(1-) + L-glutamate(1-) | cytosol | 2.6.1.85 | JJOIKOHH_01455 and JJOIKOHH_03791 | -
4-aminobenzoate synthase | 4-amino-4-deoxychorismate(1-) => 4-aminobenzoate + hydron + pyruvate | cytosol | 4.1.3.38 | JJOIKOHH_01197 or JJOIKOHH_04600 | -
dihydropteroate synthase | 4-aminobenzoate + (2-amino-4-hydroxy-7,8-dihydropteridin-6-yl)methyl diphosphate(3-) => 7,8-dihydropteroate + diphosphate(3-) | cytosol | 2.5.1.15 | JJOIKOHH_03619 | -
dihydrofolate synthase | ATP(4-) + 7,8-dihydropteroate + L-glutamate(1-) => ADP(3-) + dihydrofolate(2-) + hydron + phosphate | cytosol | 6.3.2.12, 6.3.2.17 | JJOIKOHH_02591 | -
p-aminobenzoyl-glutamate hydrolase | N-(4-aminobenzoyl)-L-glutamate + H2O <=> 4-aminobenzoate + L-glutamate(1-) | cytosol | - | JJOIKOHH_01942 and JJOIKOHH_01941 | -
gamma-glutamylcysteine synthetase | ATP(4-) + L-cysteine zwitterion + L-glutamate(1-) => ADP(3-) + L-gamma-glutamyl-L-cysteinate(1-) + hydron + phosphate | cytosol | 6.3.2.2 | JJOIKOHH_03089 | -
glutathione synthetase | ATP(4-) + L-gamma-glutamyl-L-cysteinate(1-) + glycine => ADP(3-) + glutathionate(1-) + hydron + phosphate | cytosol | 6.3.2.3 | JJOIKOHH_03377 | -
nicotinamide-nucleotide amidase | H2O + NMN(-) => ammonium + nicotinate D-ribonucleotide(2-) | cytosol | 3.5.1.42 | JJOIKOHH_03101 | -
NAD synthase (nh3) | ATP(4-) + deamido-NAD(2-) + ammonium => adenosine 5'-monophosphate(2-) + hydron + NAD(1-) + diphosphate(3-) | cytosol | 6.3.1.5, 6.3.5.1 | JJOIKOHH_01528 | -
1-Deoxy-D-xylulose kinase | ATP(4-) + 1-deoxy-D-xylulose => ADP(3-) + 1-deoxy-D-xylulose 5-phosphate(2-) + hydron | cytosol | 2.7.1 | JJOIKOHH_04143 | -
3-methyl-2-oxobutanoate hydroxymethyltransferase | 3-methyl-2-oxobutanoate + H2O + (6R)-5,10-methylenetetrahydrofolate(2-) => 2-dehydropantoate + (6S)-5,6,7,8-tetrahydrofolate(2-) | cytosol | 2.1.2.11 | JJOIKOHH_00145 | -
thiamine kinase | ATP(4-) + thiamine(1+) => ADP(3-) + hydron + thiamine(1+) monophosphate(2-) | cytosol | 2.7.1.89 | JJOIKOHH_01207 | -
Chorismate pyruvate lyase | chorismate(2-) => 4-hydroxybenzoate + pyruvate | cytosol | 4.1.3.40 | JJOIKOHH_04600 or JJOIKOHH_01197 | -
L-aspartate oxidase | L-aspartate(1-) + ubiquinone-8 => hydron + iminoaspartate + ubiquinol-8 | cytosol | - | JJOIKOHH_02952 | -
quinolinate synthase | glycerone phosphate(2-) + iminoaspartate => 2 H2O + phosphate + quinolinate(2-) | cytosol | 2.5.1.72 | JJOIKOHH_00731 and JJOIKOHH_00731 | -
L-aspartate oxidase | L-aspartate(1-) + fumarate(2-) => hydron + iminoaspartate + succinate(2-) | cytosol | 1.5.99 | JJOIKOHH_02952 | -
L-aspartate oxidase | L-aspartate(1-) + menaquinone-8 => hydron + iminoaspartate + menaquinol-8 | cytosol | - | JJOIKOHH_02952 | -
L-aspartate oxidase | L-aspartate(1-) + dioxygen => hydrogen peroxide + hydron + iminoaspartate | cytosol | 1.4.3.16 | JJOIKOHH_02952 | -
2,3-dihydroxybenzoylserine hydrolase | N-(2,3-dihydroxybenzoyl)-L-serinate + H2O => 2,3-dihydroxybenzoate + L-serine | cytosol | - | - | -
NMN nucleosidase | H2O + NMN(-) => hydron + nicotinamide + D-ribofuranose 5-phosphate(2-) | cytosol | 3.2.2.14 | - | -
adenosylmethionine-8-amino-7-oxononanoate transaminase | (8S)-8-amino-7-oxononanoic acid zwitterion + (S)-S-adenosyl-L-methionine <=> S-adenosyl-4-methylthio-2-oxobutanoate + (7R,8S)-7,8-diammoniononanoate | cytosol | 2.6.1.62 | JJOIKOHH_00800 | -
dethiobiotin synthase | ATP(4-) + CO2 + (7R,8S)-7,8-diammoniononanoate => ADP(3-) + (4R,5S)-dethiobiotin(1-) + 3 hydron + phosphate | cytosol | 6.3.3.3 | JJOIKOHH_00804 | -
glutathione hydralase (periplasmic) | glutathionate(1-) + H2O => L-cysteinylglycine zwitterion + L-glutamate(1-) | periplasm | 3.4.19, 3.4.19.13 | JJOIKOHH_04003 | -
Malonyl-CoA methyltransferase | (S)-S-adenosyl-L-methionine + malonyl-CoA(5-) => S-adenosyl-L-homocysteine zwitterion + malonyl-CoA methyl ester(4-) | cytosol | - | JJOIKOHH_00803 | -
tyrosine lyase | (S)-S-adenosyl-L-methionine + NADPH(4-) + L-tyrosine => p-cresol + 5'-deoxyadenosine + dehydroglycinate + hydron + L-methionine + NADP(3-) | cytosol | 4.1.99.19 | JJOIKOHH_04534 | -
carboxy-S-adenosyl-L-methionine synthase | (S)-S-adenosyl-L-methionine + prephenate(2-) => S-adenosyl-S-carboxymethyl-L-homocysteine dizwitterion + H2O + keto-phenylpyruvate | cytosol | - | JJOIKOHH_01339 | -
4-Hydroxy-L-threonine kinase | 4-hydroxy-L-threonine + ATP(4-) => ADP(3-) + hydron + 4-(phosphonatooxy)-L-threonine(2-) | cytosol | 2.7.1 | JJOIKOHH_00002 | -
GTP cyclohydrolase II (25drapp) | GTP(4-) + 3 H2O => 2,5-diamino-6-(1-D-ribosylamino)pyrimidin-4(3H)-one 5'-phosphate(2-) + formate + 2 hydron + diphosphate(3-) | cytosol | 3.5.4.25 | JJOIKOHH_02019 | -
GTP diphosphokinase | ATP(4-) + GTP(4-) => adenosine 5'-monophosphate(2-) + guanosine 3'-diphosphate 5'-triphosphate(7-) + hydron | cytosol | 2.7.6.5 | JJOIKOHH_03208 | -
guanosine 3'-diphosphate 5'-triphosphate 3'-diphosphatase | guanosine 3'-diphosphate 5'-triphosphate(7-) + H2O => GTP(4-) + diphosphate(3-) | cytosol | 3.1.7.2 | JJOIKOHH_04076 | -
GTP cyclohydrolase I | GTP(4-) + H2O => 7,8-dihydroneopterin 3'-triphosphate(4-) + formate + hydron | cytosol | 3.5.4.16 | JJOIKOHH_02412 | -
Dihydroneopterin triphosphate pyrophosphatase | 7,8-dihydroneopterin 3'-triphosphate(4-) + H2O => 7,8-dihydroneopterin 3'-phosphate(2-) + hydron + diphosphate(3-) | cytosol | 3.6.1.67 | JJOIKOHH_01374 or JJOIKOHH_00111 | -
dihydroneopterin triphosphate 2'-epimerase | 7,8-dihydroneopterin 3'-triphosphate(4-) <=> 7,8-dihydromonapterin 3-triphosphate(4-) | cytosol | 5.1.99. | JJOIKOHH_02578 | -
6-carboxy-5,6,7,8-tetrahydropterin synthase | 7,8-dihydroneopterin 3'-triphosphate(4-) + H2O => acetaldehyde + 5,6,7,8-tetrahydropterin-6-carboxylate + hydron + triphosphate(4-) | cytosol | 4.1.2.50 | JJOIKOHH_03182 | -
guanosine-3',5'-bis(diphosphate) 3'-diphosphatase | H2O + guanosine 3',5'-bis(diphosphate)(6-) => GDP(3-) + diphosphate(3-) | cytosol | 3.1.7.2 | JJOIKOHH_04076 | -
GDP diphosphokinase | ATP(4-) + GDP(3-) => adenosine 5'-monophosphate(2-) + hydron + guanosine 3',5'-bis(diphosphate)(6-) | cytosol | 2.7.6.5 | JJOIKOHH_03208 or JJOIKOHH_04076 | -

Subsystem: Cofactor and Prosthetic Group Biosynthesis